AGORA2 Enterococcus faecalis B4267: Valine, leucine, and isoleucine metabolism
Organism: Enterococcus faecalis B4267
14 reactions and 7 genes.

1. (S)-2-methylbutanoyl-CoA:enzyme N6-(dihydrolipoyl)lysine S-(2-methylbutanoyl)transferase, EC 2.3.1.168
   2-methylbutanoyl-CoA(4-) + dihydrolipoamide <=> S-(2-Methylbutanoyl)-dihydrolipoamide + CoA  (cytosol)
   Genes: SQE_RS11530

2. 3-methylbutanoyl-CoA:enzyme N6-(dihydrolipoyl)lysine, EC 2.3.1.168
   dihydrolipoamide + Isovaleryl-CoA <=> S-(2-Methylbutanoyl)-dihydrolipoamide + CoA  (cytosol)
   Genes: SQE_RS11530

3. LPAMMBT2, EC 1.2.4.4
   2-Methyl-1-hydroxybutyl-TPP + lipoamide <=> S-(2-Methylbutanoyl)-dihydrolipoamide + Thiamine diphosphate  (cytosol)
   Genes: SQE_RS11540 and SQE_RS11535

4. Branched-chain alpha-keto acid dehydrogenase, E1 component, beta subunit (EC 1.2.4.4)
   3-methyl-2-oxobutanoate + H+ + Thiamine diphosphate => 2-Methyl-1-hydroxypropyl-TPP + CO2  (cytosol)
   Genes: SQE_RS11540 and SQE_RS11535

5. LPAMMPT, EC 1.2.4.4
   2-Methyl-1-hydroxypropyl-TPP + lipoamide <=> S-(2-Methylpropanoyl)-dihydrolipoamide + Thiamine diphosphate  (cytosol)
   Genes: SQE_RS11535 and SQE_RS11540

6. 2-methylpropanoyl-coa[c]:enzyme N6-(dihydrolipoyl)lysine, EC 2.3.1.168
   dihydrolipoamide + isobutyryl-CoA(4-) <=> S-(2-Methylpropanoyl)-dihydrolipoamide + CoA  (cytosol)
   Genes: SQE_RS11530

7. 3 methyl 2 oxopentanoate decarboxylase, EC 1.2.4.4
   3-methyl-2-oxopentanoate + H+ + Thiamine diphosphate => 2-Methyl-1-hydroxybutyl-TPP + CO2  (cytosol)
   Genes: SQE_RS11535 and SQE_RS11540

8. 4-methyl-2-oxopentanoate decarboxylase, EC 1.2.4.4
   4-methyl-2-oxopentanoate + H+ + Thiamine diphosphate => 3-Methyl-1-hydroxybutyl-TPP + CO2  (cytosol)
   Genes: SQE_RS11540 and SQE_RS11535

9. LPAMMBT, EC 1.2.4.4
   3-Methyl-1-hydroxybutyl-TPP + lipoamide <=> S-(3-Methylbutanoyl)-dihydrolipoamide + Thiamine diphosphate  (cytosol)
   Genes: SQE_RS11535 and SQE_RS11540

10. pyruvatethiamin diphosphate acetaldehydetransferase, EC 2.2.1.6
   H+ + Pyruvate + Thiamine diphosphate => CO2 + Hydroxy ethyl Thiamin diphosphate  (cytosol)
   Genes: SQE_RS09390 or (SQE_RS10080 and SQE_RS10085)

11. Lipoamide synthase, EC 1.2.4.1
   S-Acetyldihydrolipoamide + Thiamine diphosphate => Hydroxy ethyl Thiamin diphosphate + lipoamide  (cytosol)
   Genes: SQE_RS10085 and SQE_RS10080

12. Isoleucine Transaminase, EC 2.6.1.42
   2-Oxoglutarate + L-isoleucine <=> 3-methyl-2-oxopentanoate + L-glutamate  (cytosol)
   Genes: 1157404.3.1815_18.peg

13. Leucine Transaminase, EC 2.6.1.42, 2.6.1.6, 2.6.1.67
   2-Oxoglutarate + L-leucine <=> 4-methyl-2-oxopentanoate + L-glutamate  (cytosol)
   Genes: 1157404.3.1815_18.peg

14. Valine Transaminase, EC 2.6.1.42, 2.6.1.6
   2-Oxoglutarate + L-valine <=> 3-methyl-2-oxobutanoate + L-glutamate  (cytosol)
   Genes: 1157404.3.1815_18.peg